Pyruvate metabolism in an organism or community that the file does not name
Subsystem of 2872_or_mb1_mdr_rdr_dp_mb2_lib_bz_fix (JorgeAEP/JorgeEspejel_MasterThesis), a genome-scale metabolic model of an organism or community that the file does not name. It holds 16 reactions and 19 genes.
The model file names no subsystems; reactions are grouped by the subsystem or pathway that their identifiers have in BiGG, VMH, KEGG or MetaCyc, so a group may be only a fragment of its pathway.

reaction | equation | compartment | EC | gene rule | PMID
ACLS_d: 2-alpha-Hydroxyethylthiamine diphosphate lipoamide | Lipoamide + Hydroxy ethyl Thiamin diphosphate <-> Thiamine diphosphate + S-Acetyldihydrolipoamide | cytosol | - | JOKHFD_00620 | -
ACS: Acetyl-CoA synthetase | Acetate + ATP + CoA -> Acetyl-CoA + AMP + Diphosphate | cytosol | 6.2.1.1 | JOKHFD_00232 or JOKHFD_02921 or JOKHFD_02927 or JOKHFD_03393 or JOKHFD_04195 | -
ACALD: Acetaldehyde dehydrogenase (acetylating) | Acetaldehyde + CoA + NAD+ <-> Acetyl-CoA + H+ + NADH | cytosol | 1.2.1.10 | JOKHFD_02211 | -
PTAr: Phosphotransacetylase | Acetyl-CoA + Phosphate <-> Acetyl phosphate + CoA | cytosol | 2.3.1.8 | - | -
ALCD22_L: Alcohol dehydrogenase (L-lactaldehyde) | L-Lactaldehyde + NAD+ <-> H+ + Methylglyoxal + NADH | cytosol | 1.1.1.21, 1.1.1.6, 1.1.1.78 | JOKHFD_02361 | -
GLYCS_I | Reduced glutathione + Methylglyoxal -> (R)-S-Lactoylglutathione | cytosol | - | JOKHFD_03672 or JOKHFD_03984 | -
GLYCS_II | H2O + (R)-S-Lactoylglutathione -> Reduced glutathione + H+ + L-Lactate | cytosol | - | JOKHFD_01872 | -
LALDO: D-Lactaldehyde NAD+ oxidoreductase (glutathione-formylating) | Reduced glutathione + D-Lactaldehyde + NAD+ <-> H+ + (R)-S-Lactoylglutathione + NADH | cytosol | - | - | -
L_LACD: L LACD | L-Lactate + 2 Ferricytochrome c C42H52FeN8O6S2 -> Pyruvate + 2 Ferrocytochrome c C42H53FeN8O6S2 + 2 H+ | cytosol | - | JOKHFD_00531 | -
D3AIBT | D-3-Amino-isobutanoate + Pyruvate <-> 2-Methyl-3-oxopropanoate + L-Alanine | cytosol | - | - | -
LacR: Lactate racemase | L-Lactate <-> D-Lactate | cytosol | 5.1.2.1 | JOKHFD_03310 | -
ALR3: Aldose reductase (acetol) | Acetol cytosol + H+ + NADPH -> (S)-Propane-1,2-diol + NADP+ | cytosol | - | JOKHFD_03128 | -
NAabcO: Sodium transport out via ABC system | ATP [cytosol] + H2O [cytosol] + Sodium [cytosol] -> ADP [cytosol] + H+ [cytosol] + Sodium [extracellular space] + Phosphate [cytosol] | several | 3.6.3.15, 3.6.3.7 | JOKHFD_02688 | -
OAADC: Oxaloacetate decarboxylase | H+ + Oxaloacetate -> CO2 + Pyruvate | cytosol | 1.1.1.38, 1.1.1.40, 4.1.1.3 | JOKHFD_02347 | -
ALCD2ir: Alcohol dehydrogenase  reverse rxn  acetaldehyde   ethanol | Acetaldehyde + H+ + NADH <-> Ethanol + NAD+ | cytosol | 1.1.1.1, 1.1.1.71 | JOKHFD_00622 or JOKHFD_00917 | -
ALCD2x: Alcohol dehydrogenase (ethanol) | Ethanol + NAD+ <-> Acetaldehyde + H+ + NADH | cytosol | 1.1.1.1, 1.1.1.71 | JOKHFD_00622 or JOKHFD_03879 | -

Genes: JOKHFD_02211, JOKHFD_00620, JOKHFD_00232, JOKHFD_02921, JOKHFD_02927, JOKHFD_03393, JOKHFD_04195, JOKHFD_02361, JOKHFD_00622, JOKHFD_00917, JOKHFD_03879, JOKHFD_03128, JOKHFD_03672, JOKHFD_03984, JOKHFD_01872, JOKHFD_00531, JOKHFD_03310, JOKHFD_02688, JOKHFD_02347